One subsystem of AGORA2 Streptococcus mutans TCI 294, a genome-scale metabolic model of Streptococcus mutans TCI 294, version 2.01: 7 reactions and 11 genes.

reaction | equation | compartment | EC | gene rule | PMID
Amide hydrolase | Amide + H2O ⇌ R total + Ammonium | cytosol | - | WP_002273647.1 | -
D-Glyceraldehyde 3-phosphate phosphatase | L-arginine + Glyceraldehyde 3-phosphate ⇌ H+ + L-N2-(2-Carboxyethyl)arginine + phosphate | cytosol | - | WP_002266964.1 or KCE_RS0107025 or KCE_RS0106810 or murA [WP_002262937.1] | -
Carboxylic Acid Dissociation | CO2 + H2O ⇌ H+ + Bicarbonate | cytosol | 4.2.1.1 | (KCE_RS0101450 or KCE_RS0107125 or I6L88_RS01765 [WP_002268260.1]) or WP_002262519.1 | -
alcohol:NAD+ oxidoreductase | 2-Hydroxymethylnaphthalene + NAD+ ⇌ 2-Naphthaldehyde + H+ + NADH | cytosol | - | KCE_RS0100595 or KCE_RS0108350 | -
alcohol:NAD+ oxidoreductase | 1-Hydroxymethylnaphthalene + NAD+ ⇌ 1-Naphthaldehyde + H+ + NADH | cytosol | - | KCE_RS0100595 or KCE_RS0108350 | -
primary_alcohol:NAD+ oxidoreductase | Primary alcohol + NAD+ ⇌ Aldehyde + H+ + NADH | cytosol | - | KCE_RS0108350 or KCE_RS0100595 | -
Secondary_alcohol:NAD+ oxidoreductase | Secondary alcohol + NAD+ ⇌ H+ + Ketone + NADH | cytosol | - | KCE_RS0100595 or KCE_RS0108350 | -

Genes: WP_002273647.1, WP_002266964.1, KCE_RS0107025, KCE_RS0106810, murA, KCE_RS0101450, KCE_RS0107125, I6L88_RS01765, WP_002262519.1, KCE_RS0100595, KCE_RS0108350

Subsystem: Miscellaneous